Tetrahydrobiopterin metabolism in Escherichia coli M605
Subsystem of AGORA2 Escherichia coli M605, a genome-scale metabolic model of Escherichia coli M605, version 2.01. It holds 3 reactions and 2 genes.

1. 6, 7-Dihydropteridine Reductase, EC 1.5.1.34
   6,7-dihydrobiopterin + proton + Nicotinamide adenine dinucleotide - reduced → Nicotinamide adenine dinucleotide + 5,6,7,8-tetrahydrobiopterin  (cytosol)
   Genes: ECIG_RS22395

2. GTP Cyclohydrolase I, EC 3.5.4.16
   GTP + Water → 7,8-dihydroneopterin 3-triphosphate(4-) + Formate + proton  (cytosol)
   Genes: 656417.3.2824_1.peg

3. NADPH:6, 7-Dihydropteridine Oxidoreductase Ec:1.5.1.34
   6,7-dihydrobiopterin + proton + Nicotinamide adenine dinucleotide phosphate - reduced → Nicotinamide adenine dinucleotide phosphate + 5,6,7,8-tetrahydrobiopterin  (cytosol)
   Genes: ECIG_RS22395